EMBL GEMs Staphylococcus hominis subsp hominis C80: Exchange and demand reactions
Organism: Staphylococcus hominis subsp hominis C80
142 reactions.

Boundary reactions, extracellular space, both ways: (R)-Propane-1,2-diol; D-Glucose; H2O; 2',3'-Cyclic AMP; 2',3'-Cyclic CMP; 2',3'-Cyclic GMP; 2-Dehydro-D-gluconate; H+; 2-Phosphoglycolate; L-Leucine; 3-Oxoadipate; L-alanine-D-glutamate-meso-2,6-diaminoheptanedioate; L-Alanine; Chloride; L-alanine-D-glutamate-meso-2,6-diaminoheptanedioate-D-alanine; L-Arabinose; L Arabinitol; 4-Aminobutanoate; Acetaldehyde; N-Acetyl-D-glucosamine; Choline; Phosphate; Riboflavin; Adenosine; Ammonium; L-Malate; D-Alanyl-D-alanine; L-Cysteine; D-Alanine; Glycine; L-Serine; L-Arginine; Cys-Gly; Maltose; N-Acetyl-D-glucosamine(anhydrous)N-Acetylmuramic acid; D Arabinose; Fe3+; L-Lysine; Ornithine; L-Aspartate; Potassium; L-Proline; Beta-Alanine; R R 2 3 Butanediol; Calcium; 1,5-Diaminopentane; Catechol; Cellulose (n=6 repeating units); Citrate; Magnesium; Mn2+; Co2+; Zinc; Succinate; Formate; CO2; L-Carnitine; Cu2+; Cu+; O2; L-Glutamate; Cytidine; D-Lactate; Dimethyl sulfide; Dimethyl sulfoxide; Deoxyribose; D-Serine; D-Galacturonate; Fe2+; Ferrichrome; Ferrichrome minus Fe(III); Ferrioxamine-E-fe; Ferrioxamine-E; D-Fructose; Fumarate; Glycerophosphoglycerol; D-Galactose; D-Galactarate; Galactitol; Reduced glutathione; D-Gluconate; D-Glucarate; D-Glucuronate 1-phosphate; D-Glucuronate; D-Glyceraldehyde; Glycine betaine; Glycolate; Glycerol; 4-Amino-4-deoxy-L-arabinose modified core oligosaccharide lipid A (G. metallireducens, variant 1); Guanosine; Guanine; Hydrogen sulfide; L-Histidine; 4-Hydroxyphenylacetate; Hypoxanthine; Hexanoate (n-C6:0); Indole 3 acetaldehyde; L-Isoleucine; Myo-Inositol; KDO(2)-lipid IV(A); Lactose; L-alanine-L-glutamate; L-Lactate; D-Mannose 1-phosphate; Two linked disacharide pentapeptide murein units (uncrosslinked, middle of chain); Two disacharide linked murein units, pentapeptide crosslinked tetrapeptide (A2pm->D-ala) (middle of chain); Two disacharide linked murein units, pentapeptide corsslinked tripeptide (A2pm->A2pm) (middle of chain); Three linked disacharide pentapeptide murein units (uncrosslinked, middle of chain); Three disacharide linked murein units (pentapeptide crosslinked tetrapeptide (A2pm->D-ala) tetrapeptide corsslinked tetrapeptide (A2pm->D-ala)) (middle of chain); Melibiose; L-Methionine; L Methionine S oxide; L methionine R oxide; Molybdate; Undecaprenyl-diphospho-N-acetylmuramoyl-(N-acetylglucosamine)-L-ala-D-glu-meso-2,6-diaminopimeloyl-D-ala-D-ala; Undecaprenyl diphosphate; Nicotinate; Nitrite; Nitrate; Nitric oxide; Uridine; Putrescine; Sulfate; L-Valine; Raffinose; Spermidine; Urea; Sulfur; Sucrose; Thiamin; Thymidine; Thymine; Trehalose; UDP-D-glucuronate; Uracil; Xanthine; D-Xylose.
Boundary reactions, cytosol, leaves the system: 4-Hydroxy-benzyl alcohol; Bis-molybdopterin guanine dinucleotide; Heme O; (2R,4S)-2-methyl-2,3,3,4-tetrahydroxytetrahydrofuran; Siroheme.